GCA_013393365.1 (dienerlab/2026_strain_course), a genome-scale metabolic model of an organism or community that the file does not name: subsystems with one or two reactions (part 2 of 3)

N-acetyl-D-galactosamine degradation
1. ATP:D-tagatose-6-phosphate 1-phosphotransferase, EC 2.7.1.56
   ATP + D-Tagatose 6-phosphate => H+ + ADP + D-Tagatose 1,6-biphosphate  (cytosol)
   Genes: AP022321_1_752
2. D-tagatose 1,6-bisphosphate D-glyceraldehyde-3-phosphate-lyase (glycerone-phosphate-forming), EC 4.1.2.40
   D-Tagatose 1,6-biphosphate <=> Glycerone-phosphate + Glyceraldehyde3-phosphate  (cytosol)
   Genes: AP022321_1_674

D-galactosamine and N-acetyl-D-galactosamine degradation
1. ATP:D-tagatose-6-phosphate 1-phosphotransferase, EC 2.7.1.56
   ATP + D-Tagatose 6-phosphate => H+ + ADP + D-Tagatose 1,6-biphosphate  (cytosol)
   Genes: AP022321_1_752
2. D-tagatose 1,6-bisphosphate D-glyceraldehyde-3-phosphate-lyase (glycerone-phosphate-forming), EC 4.1.2.40
   D-Tagatose 1,6-biphosphate <=> Glycerone-phosphate + Glyceraldehyde3-phosphate  (cytosol)
   Genes: AP022321_1_674

D-tagatose degradation
1. D-tagatose 1,6-bisphosphate D-glyceraldehyde-3-phosphate-lyase (glycerone-phosphate-forming), EC 4.1.2.40
   D-Tagatose 1,6-biphosphate <=> Glycerone-phosphate + Glyceraldehyde3-phosphate  (cytosol)
   Genes: AP022321_1_674

pyrimidine ribonucleosides salvage II
1. Uridine ribohydrolase, EC 3.2.2.3
   H2O + Uridine <=> Uracil + D-Ribose  (cytosol)
   Genes: AP022321_1_934
2. Uridine ribohydrolase, EC 3.2.2.3
   H2O + Uridine <=> Uracil + beta-D-Ribofuranose  (cytosol)
   Genes: AP022321_1_934

mevalonate pathway II (archaea)
1. Isopentenyl-diphosphate delta3-delta2-isomerase, EC 5.3.3.2
   Isopentenyldiphosphate <=> DMAPP  (cytosol)
2. Isopentenyl phosphate isomerase, EC 5.3.3.2
   Isopentenyl phosphate <=> DMAP  (cytosol)

isoprene biosynthesis II (engineered)
1. Isopentenyl-diphosphate delta3-delta2-isomerase, EC 5.3.3.2
   Isopentenyldiphosphate <=> DMAPP  (cytosol)
2. Isopentenyl phosphate isomerase, EC 5.3.3.2
   Isopentenyl phosphate <=> DMAP  (cytosol)

mevalonate pathway I
1. Isopentenyl-diphosphate delta3-delta2-isomerase, EC 5.3.3.2
   Isopentenyldiphosphate <=> DMAPP  (cytosol)
2. Isopentenyl phosphate isomerase, EC 5.3.3.2
   Isopentenyl phosphate <=> DMAP  (cytosol)

formaldehyde oxidation VII (THF pathway)
1. 5,10-methylenetetrahydrofolate:NADP+ oxidoreductase, EC 1.5.1.5
   NADP + 5-10-Methylenetetrahydrofolate <=> NADPH + 5-10-Methenyltetrahydrofolate  (cytosol)
   Genes: AP022321_1_1477
2. 5,10-Methenyltetrahydrofolate 5-hydrolase(decyclizing), EC 3.5.4.9
   H2O + 5-10-Methenyltetrahydrofolate <=> H+ + 10-Formyltetrahydrofolate  (cytosol)
   Genes: AP022321_1_1477

guanine and guanosine salvage II
1. GMP:diphosphate 5-phospho-alpha-D-ribosyltransferase, EC 2.4.2.22
   PRPP + Guanine => PPi + H+ + GMP  (cytosol)
2. XMP:pyrophosphate phosphoribosyltransferase, EC 2.4.2.22
   PRPP + XAN => PPi + H+ + XMP  (cytosol)
   Genes: AP022321_1_351

adenine and adenosine salvage II
1. GMP:diphosphate 5-phospho-alpha-D-ribosyltransferase, EC 2.4.2.22
   PRPP + Guanine => PPi + H+ + GMP  (cytosol)

adenine salvage
1. GMP:diphosphate 5-phospho-alpha-D-ribosyltransferase, EC 2.4.2.22
   PRPP + Guanine => PPi + H+ + GMP  (cytosol)
2. XMP:pyrophosphate phosphoribosyltransferase, EC 2.4.2.22
   PRPP + XAN => PPi + H+ + XMP  (cytosol)
   Genes: AP022321_1_351

4-methylphenol degradation to protocatechuate
1. 4-Hydroxybenzaldehyde:NADP+ oxidoreductase, EC 1.2.1.96
   H2O + NADP + p-Hydroxybenzaldehyde <=> 2 H+ + NADPH + 4-Hydroxybenzoate  (cytosol)
   Genes: AP022321_1_1345

D-arabinose degradation I
1. glycolaldehyde:NAD+ oxidoreductase, EC 1.2.1.21
   H2O + NAD + Glycolaldehyde <=> 2 H+ + NADH + Glycolate  (cytosol)
   Genes: AP022321_1_1345
2. (S)-lactaldehyde:NAD+ oxidoreductase, EC 1.2.1.21
   H2O + NAD + L-Lactaldehyde => 2 H+ + NADH + L-Lactate  (cytosol)
   Genes: AP022321_1_1345

UDP-alpha-D-galacturonate biosynthesis I (from UDP-D-glucuronate)
1. UDPglucuronate 4-epimerase, EC 5.1.3.6
   UDPglucuronate <=> UDPgalacturonate  (cytosol)
   Genes: AP022321_1_1121

D-xylose degradation IV
1. D-Glycerate:NAD+ 2-oxidoreductase, EC 1.1.1.81
   NAD + Glycerate <=> H+ + NADH + Hydroxypyruvate  (cytosol)
   Genes: AP022321_1_238 or AP022321_1_532
2. D-Xylonate hydro-lyase, EC 4.2.1.82
   D-Xylonate => H2O + 2-Dehydro-3-deoxy-D-xylonate  (cytosol)
   Genes: AP022321_1_1396

aminopropanol phosphate biosynthesis II
1. L-Threonine:NAD+ oxidoreductase, EC 1.1.1.103
   NAD + L-Threonine => H+ + NADH + L-2-Amino-acetoacetate  (cytosol)
   Genes: AP022321_1_1810

UDP-beta-L-arabinose biosynthesis I (from UDP-alpha-D-xylose)
1. UDP-L-arabinose 4-epimerase, EC 5.1.3.5
   UDP-L-arabinose <=> UDP-xylose  (cytosol)
   Genes: AP022321_1_1145

pentose phosphate pathway (partial)
1. D-Ribulose-5-phosphate 3-epimerase, EC 5.1.3.1
   D-Ribulose5-phosphate <=> D-Xylulose5-phosphate  (cytosol)
   Genes: AP022321_1_960
2. Ribulose Phosphate 3 Epimerase, EC 5.1.3.1
   L-ribulose-5-phosphate <=> L-Xylulose 5-phosphate  (cytosol)
   Genes: AP022321_1_960

succinoglycan biosynthesis
1. UDP galactose:undecaprenyl-phosphate galactose phosphotransferase, EC 2.7.8.6
   UDP-galactose + Undecaprenylphosphate <=> UMP + alpha-D-Galactosyl-diphosphoundecaprenol  (cytosol)
   Genes: AP022321_1_23

Salmonella enterica serotype O:4 O antigen biosynthesis (group B1)
1. UDP galactose:undecaprenyl-phosphate galactose phosphotransferase, EC 2.7.8.6
   UDP-galactose + Undecaprenylphosphate <=> UMP + alpha-D-Galactosyl-diphosphoundecaprenol  (cytosol)
   Genes: AP022321_1_23

Salmonella enterica serotype O:8 O antigen biosynthesis
1. UDP galactose:undecaprenyl-phosphate galactose phosphotransferase, EC 2.7.8.6
   UDP-galactose + Undecaprenylphosphate <=> UMP + alpha-D-Galactosyl-diphosphoundecaprenol  (cytosol)
   Genes: AP022321_1_23

Salmonella enterica serotype O:9 O antigen biosynthesis
1. UDP galactose:undecaprenyl-phosphate galactose phosphotransferase, EC 2.7.8.6
   UDP-galactose + Undecaprenylphosphate <=> UMP + alpha-D-Galactosyl-diphosphoundecaprenol  (cytosol)
   Genes: AP022321_1_23

Salmonella enterica serotype O:3,10 O antigen biosynthesis
1. UDP galactose:undecaprenyl-phosphate galactose phosphotransferase, EC 2.7.8.6
   UDP-galactose + Undecaprenylphosphate <=> UMP + alpha-D-Galactosyl-diphosphoundecaprenol  (cytosol)
   Genes: AP022321_1_23

Salmonella enterica serotype O:9,46 O antigen biosynthesis
1. UDP galactose:undecaprenyl-phosphate galactose phosphotransferase, EC 2.7.8.6
   UDP-galactose + Undecaprenylphosphate <=> UMP + alpha-D-Galactosyl-diphosphoundecaprenol  (cytosol)
   Genes: AP022321_1_23

Salmonella enterica serotype O:2 O antigen biosynthesis
1. UDP galactose:undecaprenyl-phosphate galactose phosphotransferase, EC 2.7.8.6
   UDP-galactose + Undecaprenylphosphate <=> UMP + alpha-D-Galactosyl-diphosphoundecaprenol  (cytosol)
   Genes: AP022321_1_23

Salmonella enterica serotype O:9,46,27 O antigen biosynthesis
1. UDP galactose:undecaprenyl-phosphate galactose phosphotransferase, EC 2.7.8.6
   UDP-galactose + Undecaprenylphosphate <=> UMP + alpha-D-Galactosyl-diphosphoundecaprenol  (cytosol)
   Genes: AP022321_1_23

Porphyromonas gingivalis O-LPS antigen biosynthesis
1. UDP galactose:undecaprenyl-phosphate galactose phosphotransferase, EC 2.7.8.6
   UDP-galactose + Undecaprenylphosphate <=> UMP + alpha-D-Galactosyl-diphosphoundecaprenol  (cytosol)
   Genes: AP022321_1_23

tetrahydrofolate salvage from 5,10-methenyltetrahydrofolate
1. 5,10-Methenyltetrahydrofolate 5-hydrolase(decyclizing), EC 3.5.4.9
   H2O + 5-10-Methenyltetrahydrofolate <=> H+ + 10-Formyltetrahydrofolate  (cytosol)
   Genes: AP022321_1_1477

geranyl diphosphate biosynthesis
1. Dimethylallyl-diphosphate:isopentenyl-diphosphate, EC 2.5.1.1
   Isopentenyldiphosphate + DMAPP <=> PPi + H+ + Geranyldiphosphate  (cytosol)
   Genes: AP022321_1_896

trans, trans-farnesyl diphosphate biosynthesis
1. Dimethylallyl-diphosphate:isopentenyl-diphosphate, EC 2.5.1.1
   Isopentenyldiphosphate + DMAPP <=> PPi + H+ + Geranyldiphosphate  (cytosol)
   Genes: AP022321_1_896
2. Geranyl-diphosphate:isopentenyl-diphosphate geranyltrans-transferase, EC 2.5.1.10
   Isopentenyldiphosphate + Geranyldiphosphate => PPi + H+ + Farnesyldiphosphate  (cytosol)
   Genes: AP022321_1_896

taurine biosynthesis I
1. 3-Sulfo-L-alanine carboxy-lyase (taurine-forming), EC 4.1.1.29
   H+ + L-Cysteate => CO2 + Taurine  (cytosol)
   Genes: AP022321_1_971

L-glutamate degradation IX (via 4-aminobutanoate)
1. 3-Sulfo-L-alanine carboxy-lyase (taurine-forming), EC 4.1.1.29
   H+ + L-Cysteate => CO2 + Taurine  (cytosol)
   Genes: AP022321_1_971

taurine degradation III
1. Taurine:2-oxoglutarate aminotransferase, EC 2.6.1.55
   2-Oxoglutarate + Taurine => L-Glutamate + Sulfoacetaldehyde  (cytosol)
   Genes: AP022321_1_221

4-aminobenzoate biosynthesis
1. chorismate:L-glutamine aminotransferase, EC 2.6.1.85
   L-Glutamine + Chorismate <=> L-Glutamate + ADC  (cytosol)
   Genes: AP022321_1_153

chloramphenicol biosynthesis
1. chorismate:L-glutamine aminotransferase, EC 2.6.1.85
   L-Glutamine + Chorismate <=> L-Glutamate + ADC  (cytosol)
   Genes: AP022321_1_153

nicotinate degradation III
1. nicotinate:NADP+ 6-oxidoreductase (hydroxylating), EC 1.17.1.5
   H+ + NADPH + 6-Hydroxynicotinate => H2O + NADP + Niacin  (cytosol)
   Genes: AP022321_1_545

pyridoxal 5'-phosphate biosynthesis I
1. D-erythrose 4-phosphate:NAD+ oxidoreductase, EC 1.2.1.72
   H2O + NAD + D-Erythrose4-phosphate <=> 2 H+ + NADH + 4-Phosphoerythronate  (cytosol)
   Genes: AP022321_1_734
2. 1-Deoxy-D-xylulose-5-phosphate pyruvate-lyase (carboxylating), EC 2.2.1.7
   H+ + Pyruvate + Glyceraldehyde3-phosphate => CO2 + 1-deoxy-D-xylulose5-phosphate  (cytosol)

3-dehydroquinate biosynthesis I
1. Phosphoenolpyruvate:D-erythrose-4-phosphate C-(1-carboxyvinyl)transferase (phosphate hydrolysing, 2-carboxy-2-oxoethyl-forming), EC 2.5.1.54
   H2O + Phosphoenolpyruvate + D-Erythrose4-phosphate => Phosphate + DAHP  (cytosol)
   Genes: AP022321_1_1620
2. 2-Dehydro-3-deoxy-D-arabino-heptonate 7-phosphate phosphate-lyase (cyclyzing), EC 4.2.3.4
   DAHP => Phosphate + 5-Dehydroquinate  (cytosol)
   Genes: AP022321_1_1621

L-arginine degradation VIII (arginine oxidase pathway)
1. 4-Guanidinobutanal:NAD+ 1-oxidoreductase, EC 1.2.1.54
   H2O + NAD + 4-Guanidinobutanal <=> 2 H+ + NADH + 4-Guanidinobutanoate  (cytosol)
   Genes: AP022321_1_1345
2. 4-Guanidinobutanoate amidinohydrolase, EC 3.5.3.7
   H2O + 4-Guanidinobutanoate => Urea + GABA  (cytosol)

L-arginine degradation XI
1. 4-Guanidinobutanoate amidinohydrolase, EC 3.5.3.7
   H2O + 4-Guanidinobutanoate => Urea + GABA  (cytosol)

L-arginine degradation IX (arginine:pyruvate transaminase pathway)
1. 4-Guanidinobutanal:NAD+ 1-oxidoreductase, EC 1.2.1.54
   H2O + NAD + 4-Guanidinobutanal <=> 2 H+ + NADH + 4-Guanidinobutanoate  (cytosol)
   Genes: AP022321_1_1345
2. 4-Guanidinobutanoate amidinohydrolase, EC 3.5.3.7
   H2O + 4-Guanidinobutanoate => Urea + GABA  (cytosol)

glucose degradation (oxidative)
1. 6-Phospho-2-dehydro-D-gluconate:NAD+ 2-oxidoreductase, EC 1.1.1.43
   NADH + 6-Phospho-2-dehydro-D-gluconate => NAD + 6-Phospho-D-gluconate  (cytosol)
   Genes: AP022321_1_532
2. 6-phospho-D-gluconate:NADP+ 2-oxidoreductase, EC 1.1.1.43
   NADPH + 6-Phospho-2-dehydro-D-gluconate => NADP + 6-Phospho-D-gluconate  (cytosol)
   Genes: AP022321_1_532

geranylgeranyl diphosphate biosynthesis
1. trans,trans-Farnesyl-diphosphate:isopentenyl-diphosphate farnesyltranstransferase, EC 2.5.1.29
   Isopentenyldiphosphate + Farnesyldiphosphate => PPi + H+ + Geranylgeranyl diphosphate  (cytosol)
   Genes: AP022321_1_896

fructose degradation
1. ATP:D-fructose-1-phosphate 6-phosphotransferase, EC 2.7.1.56
   ATP + D-fructose-1-phosphate => H+ + ADP + D-fructose-1,6-bisphosphate  (cytosol)
   Genes: AP022321_1_1558
2. ATP:D-tagatose-6-phosphate 1-phosphotransferase, EC 2.7.1.56
   ATP + D-Tagatose 6-phosphate => H+ + ADP + D-Tagatose 1,6-biphosphate  (cytosol)
   Genes: AP022321_1_752

pyrimidine deoxyribonucleosides salvage
1. 5,10-Methylenetetrahydrofolate:dUMP C-methyltransferase, EC 2.1.1.45
   5-10-Methylenetetrahydrofolate + dUMP => Dihydrofolate + dTMP  (cytosol)
   Genes: AP022321_1_1348
2. TMDSf, EC 2.1.1.45
   5-10-Methylenetetrahydrofolate + dUMP + FMNH2 <=> H+ + FMN + Tetrahydrofolate + dTMP  (cytosol)
   Genes: AP022321_1_1348

L-lysine degradation IV
1. glutarate-semialdehyde:NAD+ oxidoreductase, EC 1.2.1.20
   H2O + NAD + 5-Oxopentanoate <=> 2 H+ + NADH + Glutarate  (cytosol)
   Genes: AP022321_1_1345

allantoin degradation to ureidoglycolate II (ammonia producing)
1. allantoate amidinohydrolase (decarboxylating), EC 3.5.3.9
   H2O + 2 H+ + Allantoate => CO2 + NH3 + Ureidoglycine  (cytosol)
   Genes: AP022321_1_149
2. allantoate amidohydrolase, EC 3.5.3.9
   2 H2O + 2 H+ + Allantoate => CO2 + 2 NH3 + Ureidoglycolate  (cytosol)
   Genes: AP022321_1_149

D-xylose degradation VI
1. D-Xylonate hydro-lyase, EC 4.2.1.82
   D-Xylonate => H2O + 2-Dehydro-3-deoxy-D-xylonate  (cytosol)
   Genes: AP022321_1_1396

L-arabinose degradation V
1. L-Arabinonate hydro-lyase, EC 4.2.1.25
   L-Arabinonate => H2O + 2-Dehydro-3-deoxy-L-pentonate  (cytosol)
   Genes: AP022321_1_1396

L-phenylalanine degradation II (anaerobic)
1. Phenylacetaldehyde:NAD+ oxidoreductase, EC 1.2.1.39
   H2O + NAD + alpha-Tolualdehyde <=> H+ + NADH + PACT  (cytosol)
   Genes: AP022321_1_1345

phenylethylamine degradation II
1. Phenylacetaldehyde:NAD+ oxidoreductase, EC 1.2.1.39
   H2O + NAD + alpha-Tolualdehyde <=> H+ + NADH + PACT  (cytosol)
   Genes: AP022321_1_1345

styrene degradation
1. Phenylacetaldehyde:NAD+ oxidoreductase, EC 1.2.1.39
   H2O + NAD + alpha-Tolualdehyde <=> H+ + NADH + PACT  (cytosol)
   Genes: AP022321_1_1345

phenylethanol degradation
1. Phenylacetaldehyde:NAD+ oxidoreductase, EC 1.2.1.39
   H2O + NAD + alpha-Tolualdehyde <=> H+ + NADH + PACT  (cytosol)
   Genes: AP022321_1_1345

glycine betaine biosynthesis I (Gram-negative bacteria)
1. p-cumic alcohol:NAD+ oxidoreductase, EC 1.2.1.8
   H2O + NAD + Betaine aldehyde => 2 H+ + NADH + BET  (cytosol)
   Genes: AP022321_1_1345
2. p-Cumic alcohol:NADP+ oxidoreductase, EC 1.2.1.8
   H2O + NADP + Betaine aldehyde <=> 2 H+ + NADPH + BET  (cytosol)
   Genes: AP022321_1_1345

choline degradation I
1. p-cumic alcohol:NAD+ oxidoreductase, EC 1.2.1.8
   H2O + NAD + Betaine aldehyde => 2 H+ + NADH + BET  (cytosol)
   Genes: AP022321_1_1345
2. p-Cumic alcohol:NADP+ oxidoreductase, EC 1.2.1.8
   H2O + NADP + Betaine aldehyde <=> 2 H+ + NADPH + BET  (cytosol)
   Genes: AP022321_1_1345

glycine betaine biosynthesis II (Gram-positive bacteria)
1. p-cumic alcohol:NAD+ oxidoreductase, EC 1.2.1.8
   H2O + NAD + Betaine aldehyde => 2 H+ + NADH + BET  (cytosol)
   Genes: AP022321_1_1345
2. p-Cumic alcohol:NADP+ oxidoreductase, EC 1.2.1.8
   H2O + NADP + Betaine aldehyde <=> 2 H+ + NADPH + BET  (cytosol)
   Genes: AP022321_1_1345

catechol degradation to 2-hydroxypentadienoate II
1. 2-Hydroxymuconate semialdehyde:NAD+ 6-oxidoreductase, EC 1.2.1.85
   H2O + NAD + 2-Hydroxymuconic semialdehyde <=> 2 H+ + NADH + 2-Hydroxymuconate  (cytosol)
   Genes: AP022321_1_1345

protocatechuate degradation III (para-cleavage pathway)
1. 2-Hydroxymuconate semialdehyde:NAD+ 6-oxidoreductase, EC 1.2.1.85
   H2O + NAD + 2-Hydroxymuconic semialdehyde <=> 2 H+ + NADH + 2-Hydroxymuconate  (cytosol)
   Genes: AP022321_1_1345

4-amino-3-hydroxybenzoate degradation
1. 2-Hydroxymuconate semialdehyde:NAD+ 6-oxidoreductase, EC 1.2.1.85
   H2O + NAD + 2-Hydroxymuconic semialdehyde <=> 2 H+ + NADH + 2-Hydroxymuconate  (cytosol)
   Genes: AP022321_1_1345

2,3-dihydroxybenzoate degradation
1. 2-Hydroxymuconate semialdehyde:NAD+ 6-oxidoreductase, EC 1.2.1.85
   H2O + NAD + 2-Hydroxymuconic semialdehyde <=> 2 H+ + NADH + 2-Hydroxymuconate  (cytosol)
   Genes: AP022321_1_1345

phenylmercury acetate degradation
1. Hg:NADP+ oxidoreductase, EC 1.16.1.1
   H+ + NADPH + Hg2+ => NADP + Hg  (cytosol)
   Genes: AP022321_1_1229 or AP022321_1_441

PWY-8416
1. CTP:D-ribitol-5-phosphate cytidylyltransferase, EC 2.7.7.40
   CTP + Ribitol 5-phosphate <=> PPi + H+ + CDP-ribitol  (cytosol)
   Genes: AP022321_1_1128

naphthalene degradation (aerobic)
1. salicylaldehyde:NAD+ oxidoreductase, EC 1.2.1.65
   H2O + NAD + Salicylaldehyde <=> 2 H+ + NADH + SALC  (cytosol)
   Genes: AP022321_1_1345

carbaryl degradation
1. salicylaldehyde:NAD+ oxidoreductase, EC 1.2.1.65
   H2O + NAD + Salicylaldehyde <=> 2 H+ + NADH + SALC  (cytosol)
   Genes: AP022321_1_1345

L-histidine biosynthesis
1. L-Histidinol-phosphate phosphohydrolase, EC 3.1.3.15
   H2O + L-histidinol-phosphate => Phosphate + L-Histidinol  (cytosol)
   Genes: AP022321_1_1161 or AP022321_1_121
2. N-(5'-Phospho-D-ribosylformimino)-5-amino-1- (5''-phospho-D-ribosyl)-4-imidazolecarboxamide ketol-isomerase, EC 5.3.1.16
   H+ + phosphoribosylformiminoaicar-phosphate <=> phosphoribulosylformimino-AICAR-phosphate  (cytosol)
   Genes: AP022321_1_1475

D-galactonate degradation
1. D-Galactonate hydro-lyase, EC 4.2.1.140, 4.2.1.6
   D-Galactonate => H2O + 2-Dehydro-3-deoxy-D-galactonate  (cytosol)
   Genes: AP022321_1_1396

quinate degradation II
1. 3-Dehydroquinate hydro-lyase, EC 4.2.1.10
   5-Dehydroquinate => H2O + 3-Dehydroshikimate  (cytosol)
   Genes: AP022321_1_1628

gallate biosynthesis
1. 3-Dehydroquinate hydro-lyase, EC 4.2.1.10
   5-Dehydroquinate => H2O + 3-Dehydroshikimate  (cytosol)
   Genes: AP022321_1_1628

quinate degradation I
1. 3-Dehydroquinate hydro-lyase, EC 4.2.1.10
   5-Dehydroquinate => H2O + 3-Dehydroshikimate  (cytosol)
   Genes: AP022321_1_1628

L-cysteine biosynthesis VII (from S-sulfo-L-cysteine)
1. O3-Acetyl-L-serine acetate-lyase (adding hydrogen sulfide), EC 2.5.1.47
   O-Acetyl-L-serine + H2S2O3 <=> H+ + Acetate + S-sulfocysteine  (cytosol)
   Genes: AP022321_1_135 or AP022321_1_1563

biotin biosynthesis from 8-amino-7-oxononanoate II
1. 7,8-Diaminononanoate:carbon-dioxide cyclo-ligase, EC 6.3.3.3
   CO2 + ATP + 7-8-Diaminononanoate => Phosphate + 3 H+ + ADP + Dethiobiotin  (cytosol)
2. Dethiobiotin:sulfur sulfurtransferase, EC 2.8.1.6
   2 S-Adenosyl-L-methionine + Dethiobiotin + 2 Reducedferredoxin + S => 2 L-Methionine + BIOT + 2 Oxidizedferredoxin + 2 5'-Deoxyadenosine  (cytosol)
   Genes: AP022321_1_199

biotin biosynthesis from 8-amino-7-oxononanoate III
1. 7,8-Diaminononanoate:carbon-dioxide cyclo-ligase, EC 6.3.3.3
   CO2 + ATP + 7-8-Diaminononanoate => Phosphate + 3 H+ + ADP + Dethiobiotin  (cytosol)
2. Dethiobiotin:sulfur sulfurtransferase, EC 2.8.1.6
   2 S-Adenosyl-L-methionine + Dethiobiotin + 2 Reducedferredoxin + S => 2 L-Methionine + BIOT + 2 Oxidizedferredoxin + 2 5'-Deoxyadenosine  (cytosol)
   Genes: AP022321_1_199

creatinine degradation II
1. N-Methylimidazolidine-2,4-dione amidohydrolase (ATP-hydrolysing), EC 3.5.2.14
   2 H2O + ATP + N-Methylhydantoin => Phosphate + 2 H+ + ADP + N-Carbamoylsarcosine  (cytosol)

heme b biosynthesis V (aerobic)
1. Uroporphyrinogen-III carboxy-lyase, EC 4.1.1.37
   4 H+ + UroporphyrinogenIII => 4 CO2 + CoproporphyrinogenIII  (cytosol)
   Genes: AP022321_1_202
2. Uroporphyrinogen I carboxy-lyase, EC 4.1.1.37
   4 H+ + UroporphyrinogenI => 4 CO2 + CoproporphyrinogenI  (cytosol)
   Genes: AP022321_1_202

heme b biosynthesis II (oxygen-independent)
1. Uroporphyrinogen-III carboxy-lyase, EC 4.1.1.37
   4 H+ + UroporphyrinogenIII => 4 CO2 + CoproporphyrinogenIII  (cytosol)
   Genes: AP022321_1_202
2. Uroporphyrinogen I carboxy-lyase, EC 4.1.1.37
   4 H+ + UroporphyrinogenI => 4 CO2 + CoproporphyrinogenI  (cytosol)
   Genes: AP022321_1_202

8-amino-7-oxononanoate biosynthesis III
1. 6-Carboxyhyxanoate:CoA ligase (AMP-forming), EC 6.2.1.14
   ATP + CoA + Pimelate => PPi + H+ + AMP + Pimeloyl-CoA  (cytosol)
   Genes: AP022321_1_819
2. 6-Carboxyhexanoyl-CoA:L-alanine C-carboxyhexanoyltransferase (decarboxylating), EC 2.3.1.47
   H+ + L-Alanine + Pimeloyl-CoA => CO2 + CoA + 8-Amino-7-oxononanoate  (cytosol)
   Genes: AP022321_1_820

8-amino-7-oxononanoate biosynthesis II
1. 6-Carboxyhexanoyl-CoA:L-alanine C-carboxyhexanoyltransferase (decarboxylating), EC 2.3.1.47
   H+ + L-Alanine + Pimeloyl-CoA => CO2 + CoA + 8-Amino-7-oxononanoate  (cytosol)
   Genes: AP022321_1_820

hydroxymethylpyrimidine salvage
1. ATP:4-amino-5-hydroxymethyl-2-methylpyrimidine 5-phosphotransferase, EC 2.7.1.49
   ATP + Toxopyrimidine => H+ + ADP + 4-Amino-5-phosphomethyl-2-methylpyrimidine  (cytosol)
   Genes: AP022321_1_303
2. ATP:4-amino-2-methyl-5-phosphomethylpyrimidine phosphotransferase, EC 2.7.4.7
   H+ + ATP + 4-Amino-5-phosphomethyl-2-methylpyrimidine <=> ADP + 4-Amino-2-methyl-5-diphosphomethylpyrimidine  (cytosol)
   Genes: AP022321_1_303

tetrahydromethanopterin biosynthesis
1. 2-amino-4-hydroxy-6-(D-erythro-1,2,3-trihydroxypropyl)-7,8-dihydropteridine glycolaldehyde-lyase, EC 4.1.2.25
   Dihydroneopterin => Glycolaldehyde + 6-hydroxymethyl dihydropterin  (cytosol)

pyruvate fermentation to butanol II (engineered)
1. rxn02527, EC 1.1.1.-
   H+ + NADH + Butanal <=> NAD + n-Butanol  (cytosol)
   Genes: AP022321_1_1583 or AP022321_1_1654 or AP022321_1_1810

L-selenocysteine biosynthesis I (bacteria)
1. ATP:selenide, water phosphotransferase, EC 2.7.9.3
   H2O + ATP + Selenide <=> Phosphate + 2 H+ + AMP + Selenophosphate  (cytosol)
   Genes: AP022321_1_307
2. L-Serine:tRNA(Ser) ligase (AMP-forming), EC 6.1.1.11
   ATP + L-Serine + tRNA(Ser) <=> PPi + 2 H+ + AMP + L-Seryl-tRNA(Ser)  (cytosol)
   Genes: AP022321_1_1287

4-nitrotoluene degradation II
1. 2-Aminomuconate semialdehyde:NAD+ 6-oxidoreductase, EC 1.2.1.32
   H2O + NAD + 2-Aminomuconate semialdehyde <=> 3 H+ + NADH + o-Aminomuconate  (cytosol)
   Genes: AP022321_1_1345
2. 2-hydroxy-5-methyl-cis,cis-muconic semialdehyde:NAD+ 6-oxidoreductase, EC 1.2.1.32
   H2O + NAD + 2-Hydroxy-5-methyl-cis,cis-muconic semialdehyde <=> 2 H+ + NADH + 2-Hydroxy-5-methyl-cis,cis-muconate  (cytosol)
   Genes: AP022321_1_1345

4-chloronitrobenzene degradation
1. 2-Aminomuconate semialdehyde:NAD+ 6-oxidoreductase, EC 1.2.1.32
   H2O + NAD + 2-Aminomuconate semialdehyde <=> 3 H+ + NADH + o-Aminomuconate  (cytosol)
   Genes: AP022321_1_1345
2. 2-hydroxy-5-methyl-cis,cis-muconic semialdehyde:NAD+ 6-oxidoreductase, EC 1.2.1.32
   H2O + NAD + 2-Hydroxy-5-methyl-cis,cis-muconic semialdehyde <=> 2 H+ + NADH + 2-Hydroxy-5-methyl-cis,cis-muconate  (cytosol)
   Genes: AP022321_1_1345

2-amino-3-carboxymuconate semialdehyde degradation to 2-hydroxypentadienoate
1. 2-Aminomuconate semialdehyde:NAD+ 6-oxidoreductase, EC 1.2.1.32
   H2O + NAD + 2-Aminomuconate semialdehyde <=> 3 H+ + NADH + o-Aminomuconate  (cytosol)
   Genes: AP022321_1_1345
2. 2-hydroxy-5-methyl-cis,cis-muconic semialdehyde:NAD+ 6-oxidoreductase, EC 1.2.1.32
   H2O + NAD + 2-Hydroxy-5-methyl-cis,cis-muconic semialdehyde <=> 2 H+ + NADH + 2-Hydroxy-5-methyl-cis,cis-muconate  (cytosol)
   Genes: AP022321_1_1345

2-aminophenol degradation
1. 2-Aminomuconate semialdehyde:NAD+ 6-oxidoreductase, EC 1.2.1.32
   H2O + NAD + 2-Aminomuconate semialdehyde <=> 3 H+ + NADH + o-Aminomuconate  (cytosol)
   Genes: AP022321_1_1345
2. 2-hydroxy-5-methyl-cis,cis-muconic semialdehyde:NAD+ 6-oxidoreductase, EC 1.2.1.32
   H2O + NAD + 2-Hydroxy-5-methyl-cis,cis-muconic semialdehyde <=> 2 H+ + NADH + 2-Hydroxy-5-methyl-cis,cis-muconate  (cytosol)
   Genes: AP022321_1_1345

adenosylcobalamin biosynthesis from adenosylcobinamide-GDP I
1. Nicotinate-nucleotide:dimethylbenzimidazole phospho-D-ribosyltransferase, EC 2.4.2.21
   Nicotinate ribonucleotide + Dimethylbenzimidazole <=> H+ + Niacin + alpha-Ribazole 5'-phosphate  (cytosol)
   Genes: AP022321_1_1412
2. Nicotinate-nucleotide 5-hydroxybenzimidazole phosphoribosyltransferase, EC 2.4.2.21
   Nicotinate ribonucleotide + 5-hydroxybenzimidazole => H+ + Niacin + N1-(5-Phospho-alpha-D-ribosyl)-5-hydroxybenzimidazole  (cytosol)
   Genes: AP022321_1_1412

adeninyl adenosylcobamide biosynthesis from adenosylcobinamide-GDP
1. Nicotinate-nucleotide:dimethylbenzimidazole phospho-D-ribosyltransferase, EC 2.4.2.21
   Nicotinate ribonucleotide + Dimethylbenzimidazole <=> H+ + Niacin + alpha-Ribazole 5'-phosphate  (cytosol)
   Genes: AP022321_1_1412
2. Nicotinate-nucleotide 5-hydroxybenzimidazole phosphoribosyltransferase, EC 2.4.2.21
   Nicotinate ribonucleotide + 5-hydroxybenzimidazole => H+ + Niacin + N1-(5-Phospho-alpha-D-ribosyl)-5-hydroxybenzimidazole  (cytosol)
   Genes: AP022321_1_1412

2-methyladeninyl adenosylcobamide biosynthesis from adenosylcobinamide-GDP
1. Nicotinate-nucleotide:dimethylbenzimidazole phospho-D-ribosyltransferase, EC 2.4.2.21
   Nicotinate ribonucleotide + Dimethylbenzimidazole <=> H+ + Niacin + alpha-Ribazole 5'-phosphate  (cytosol)
   Genes: AP022321_1_1412
2. Nicotinate-nucleotide 5-hydroxybenzimidazole phosphoribosyltransferase, EC 2.4.2.21
   Nicotinate ribonucleotide + 5-hydroxybenzimidazole => H+ + Niacin + N1-(5-Phospho-alpha-D-ribosyl)-5-hydroxybenzimidazole  (cytosol)
   Genes: AP022321_1_1412

5-methoxy-6-methylbenzimidazolyl adenosylcobamide biosynthesis from adenosylcobinamide-GDP
1. Nicotinate-nucleotide:dimethylbenzimidazole phospho-D-ribosyltransferase, EC 2.4.2.21
   Nicotinate ribonucleotide + Dimethylbenzimidazole <=> H+ + Niacin + alpha-Ribazole 5'-phosphate  (cytosol)
   Genes: AP022321_1_1412
2. Nicotinate-nucleotide 5-hydroxybenzimidazole phosphoribosyltransferase, EC 2.4.2.21
   Nicotinate ribonucleotide + 5-hydroxybenzimidazole => H+ + Niacin + N1-(5-Phospho-alpha-D-ribosyl)-5-hydroxybenzimidazole  (cytosol)
   Genes: AP022321_1_1412

5-methoxybenzimidazolyl adenosylcobamide biosynthesis from adenosylcobinamide-GDP
1. Nicotinate-nucleotide:dimethylbenzimidazole phospho-D-ribosyltransferase, EC 2.4.2.21
   Nicotinate ribonucleotide + Dimethylbenzimidazole <=> H+ + Niacin + alpha-Ribazole 5'-phosphate  (cytosol)
   Genes: AP022321_1_1412
2. Nicotinate-nucleotide 5-hydroxybenzimidazole phosphoribosyltransferase, EC 2.4.2.21
   Nicotinate ribonucleotide + 5-hydroxybenzimidazole => H+ + Niacin + N1-(5-Phospho-alpha-D-ribosyl)-5-hydroxybenzimidazole  (cytosol)
   Genes: AP022321_1_1412

5-methylbenzimidazolyl adenosylcobamide biosynthesis from adenosylcobinamide-GDP
1. Nicotinate-nucleotide:dimethylbenzimidazole phospho-D-ribosyltransferase, EC 2.4.2.21
   Nicotinate ribonucleotide + Dimethylbenzimidazole <=> H+ + Niacin + alpha-Ribazole 5'-phosphate  (cytosol)
   Genes: AP022321_1_1412
2. Nicotinate-nucleotide 5-hydroxybenzimidazole phosphoribosyltransferase, EC 2.4.2.21
   Nicotinate ribonucleotide + 5-hydroxybenzimidazole => H+ + Niacin + N1-(5-Phospho-alpha-D-ribosyl)-5-hydroxybenzimidazole  (cytosol)
   Genes: AP022321_1_1412

5-hydroxybenzimidazolyl adenosylcobamide biosynthesis from adenosylcobinamide-GDP
1. Nicotinate-nucleotide:dimethylbenzimidazole phospho-D-ribosyltransferase, EC 2.4.2.21
   Nicotinate ribonucleotide + Dimethylbenzimidazole <=> H+ + Niacin + alpha-Ribazole 5'-phosphate  (cytosol)
   Genes: AP022321_1_1412
2. Nicotinate-nucleotide 5-hydroxybenzimidazole phosphoribosyltransferase, EC 2.4.2.21
   Nicotinate ribonucleotide + 5-hydroxybenzimidazole => H+ + Niacin + N1-(5-Phospho-alpha-D-ribosyl)-5-hydroxybenzimidazole  (cytosol)
   Genes: AP022321_1_1412

benzimidazolyl adenosylcobamide biosynthesis from adenosylcobinamide-GDP
1. Nicotinate-nucleotide:dimethylbenzimidazole phospho-D-ribosyltransferase, EC 2.4.2.21
   Nicotinate ribonucleotide + Dimethylbenzimidazole <=> H+ + Niacin + alpha-Ribazole 5'-phosphate  (cytosol)
   Genes: AP022321_1_1412
2. Nicotinate-nucleotide 5-hydroxybenzimidazole phosphoribosyltransferase, EC 2.4.2.21
   Nicotinate ribonucleotide + 5-hydroxybenzimidazole => H+ + Niacin + N1-(5-Phospho-alpha-D-ribosyl)-5-hydroxybenzimidazole  (cytosol)
   Genes: AP022321_1_1412

L-arginine degradation II (AST pathway)
1. N2-succinyl-L-ornithine:2-oxoglutarate 5-aminotransferase, EC 2.6.1.81
   2-Oxoglutarate + N2-Succinyl-L-ornithine <=> L-Glutamate + N-Succinyl-L-glutamate 5-semialdehyde  (cytosol)
   Genes: AP022321_1_502

S-methyl-5-thio-alpha-D-ribose 1-phosphate degradation I
1. 5-Methylthio-5-deoxy-D-ribose-1-phosphate ketol-isomerase, EC 5.3.1.23
   methylthioribose-1-phosphate <=> methylthioribulose-1-phosphate  (cytosol)
   Genes: AP022321_1_874
2. S-methyl-5-thioribose-1-phosphate isomerase, EC 5.3.1.23
   5-Deoxyribose-1-phosphate <=> 5-deoxy-D-ribulose-1-phosphate-c0  (cytosol)
   Genes: AP022321_1_874

5'-deoxyadenosine degradation I
1. 5-Methylthio-5-deoxy-D-ribose-1-phosphate ketol-isomerase, EC 5.3.1.23
   methylthioribose-1-phosphate <=> methylthioribulose-1-phosphate  (cytosol)
   Genes: AP022321_1_874
2. S-methyl-5-thioribose-1-phosphate isomerase, EC 5.3.1.23
   5-Deoxyribose-1-phosphate <=> 5-deoxy-D-ribulose-1-phosphate-c0  (cytosol)
   Genes: AP022321_1_874

5'-deoxyadenosine degradation II
1. 5-Methylthio-5-deoxy-D-ribose-1-phosphate ketol-isomerase, EC 5.3.1.23
   methylthioribose-1-phosphate <=> methylthioribulose-1-phosphate  (cytosol)
   Genes: AP022321_1_874
2. S-methyl-5-thioribose-1-phosphate isomerase, EC 5.3.1.23
   5-Deoxyribose-1-phosphate <=> 5-deoxy-D-ribulose-1-phosphate-c0  (cytosol)
   Genes: AP022321_1_874

4-amino-2-methyl-5-diphosphomethylpyrimidine biosynthesis
1. ATP:4-amino-2-methyl-5-phosphomethylpyrimidine phosphotransferase, EC 2.7.4.7
   H+ + ATP + 4-Amino-5-phosphomethyl-2-methylpyrimidine <=> ADP + 4-Amino-2-methyl-5-diphosphomethylpyrimidine  (cytosol)
   Genes: AP022321_1_303

Kdo transfer to lipid IVA I
1. CMP-3-deoxy-D-manno-oct-2-ulosonate:lipid IVA 3-deoxy-D-manno-oct-2-ulosonate transferase, EC 2.4.99.12
   CMP-KDO + Lipid IV(A) => H+ + CMP + KDO-lipid IV(A)  (cytosol)
   Genes: AP022321_1_1262
2. CMP-3-deoxy-D-manno-oct-2-ulosonate:(KDO)-lipid IVA 3-deoxy-D-manno-oct-2-ulosonate transferase, EC 2.4.99.13
   CMP-KDO + KDO-lipid IV(A) => H+ + CMP + kdo2-lipid iva  (cytosol)
   Genes: AP022321_1_1262

Kdo transfer to lipid IVA II
1. CMP-3-deoxy-D-manno-oct-2-ulosonate:lipid IVA 3-deoxy-D-manno-oct-2-ulosonate transferase, EC 2.4.99.12
   CMP-KDO + Lipid IV(A) => H+ + CMP + KDO-lipid IV(A)  (cytosol)
   Genes: AP022321_1_1262

Kdo transfer to lipid IVA (P. putida)
1. CMP-3-deoxy-D-manno-oct-2-ulosonate:lipid IVA 3-deoxy-D-manno-oct-2-ulosonate transferase, EC 2.4.99.12
   CMP-KDO + Lipid IV(A) => H+ + CMP + KDO-lipid IV(A)  (cytosol)
   Genes: AP022321_1_1262
2. CMP-3-deoxy-D-manno-oct-2-ulosonate:(KDO)-lipid IVA 3-deoxy-D-manno-oct-2-ulosonate transferase, EC 2.4.99.13
   CMP-KDO + KDO-lipid IV(A) => H+ + CMP + kdo2-lipid iva  (cytosol)
   Genes: AP022321_1_1262

Kdo transfer to lipid IVA (P. gingivalis)
1. CMP-3-deoxy-D-manno-oct-2-ulosonate:lipid IVA 3-deoxy-D-manno-oct-2-ulosonate transferase, EC 2.4.99.12
   CMP-KDO + Lipid IV(A) => H+ + CMP + KDO-lipid IV(A)  (cytosol)
   Genes: AP022321_1_1262
2. CMP-3-deoxy-D-manno-oct-2-ulosonate:(KDO)-lipid IVA 3-deoxy-D-manno-oct-2-ulosonate transferase, EC 2.4.99.13
   CMP-KDO + KDO-lipid IV(A) => H+ + CMP + kdo2-lipid iva  (cytosol)
   Genes: AP022321_1_1262

Kdo transfer to lipid IVA (generic)
1. CMP-3-deoxy-D-manno-oct-2-ulosonate:lipid IVA 3-deoxy-D-manno-oct-2-ulosonate transferase, EC 2.4.99.12
   CMP-KDO + Lipid IV(A) => H+ + CMP + KDO-lipid IV(A)  (cytosol)
   Genes: AP022321_1_1262
2. CMP-3-deoxy-D-manno-oct-2-ulosonate:(KDO)-lipid IVA 3-deoxy-D-manno-oct-2-ulosonate transferase, EC 2.4.99.13
   CMP-KDO + KDO-lipid IV(A) => H+ + CMP + kdo2-lipid iva  (cytosol)
   Genes: AP022321_1_1262

Kdo transfer to lipid IVA (Vibrio cholerae serogroup O1 El Tor)
1. CMP-3-deoxy-D-manno-oct-2-ulosonate:lipid IVA 3-deoxy-D-manno-oct-2-ulosonate transferase, EC 2.4.99.12
   CMP-KDO + Lipid IV(A) => H+ + CMP + KDO-lipid IV(A)  (cytosol)
   Genes: AP022321_1_1262

Kdo transfer to lipid IVA (Brucella)
1. CMP-3-deoxy-D-manno-oct-2-ulosonate:lipid IVA 3-deoxy-D-manno-oct-2-ulosonate transferase, EC 2.4.99.12
   CMP-KDO + Lipid IV(A) => H+ + CMP + KDO-lipid IV(A)  (cytosol)
   Genes: AP022321_1_1262
2. CMP-3-deoxy-D-manno-oct-2-ulosonate:(KDO)-lipid IVA 3-deoxy-D-manno-oct-2-ulosonate transferase, EC 2.4.99.13
   CMP-KDO + KDO-lipid IV(A) => H+ + CMP + kdo2-lipid iva  (cytosol)
   Genes: AP022321_1_1262

Kdo transfer to lipid IVA (H. pylori)
1. CMP-3-deoxy-D-manno-oct-2-ulosonate:lipid IVA 3-deoxy-D-manno-oct-2-ulosonate transferase, EC 2.4.99.12
   CMP-KDO + Lipid IV(A) => H+ + CMP + KDO-lipid IV(A)  (cytosol)
   Genes: AP022321_1_1262
2. CMP-3-deoxy-D-manno-oct-2-ulosonate:(KDO)-lipid IVA 3-deoxy-D-manno-oct-2-ulosonate transferase, EC 2.4.99.13
   CMP-KDO + KDO-lipid IV(A) => H+ + CMP + kdo2-lipid iva  (cytosol)
   Genes: AP022321_1_1262